UDP-N-acetyl-D-glucosamine biosynthesis I in an organism or community that the file does not name
Subsystem of Faecimonas_sp017886705_corn_gapFilled_adapted (ParkinsonLab/Chicken_microbiome), a genome-scale metabolic model of an organism or community that the file does not name. It holds 7 reactions and 3 genes.

- D-glucose-6-phosphate <=> D-fructose-6-phosphate in the cytosol. D-glucose-6-phosphate aldose-ketose-isomerase (EC 5.3.1.9), encoded by k141_166_11317_12375.
- L-Glutamine + D-fructose-6-phosphate <=> L-Glutamate + D-Glucosamine phosphate in the cytosol. L-glutamine:D-fructose-6-phosphate isomerase (deaminating) (EC 2.6.1.16, 5.3.1.19), encoded by k141_178_9609_7840.
- L-Glutamine + 6-O-phosphonato-beta-D-fructofuranose <=> L-Glutamate + D-Glucosamine phosphate in the cytosol. L-glutamine:D-fructose-6-phosphate isomerase (deaminating) (EC 2.6.1.16, 5.3.1.19), encoded by k141_178_9609_7840.
- D-Glucosamine1-phosphate <=> D-Glucosamine phosphate in the cytosol. D-Glucosamine 1-phosphate 1,6-phosphomutase (EC 5.4.2.10), encoded by k141_201_253_1617.
- beta-D-Glucose 6-phosphate <=> D-fructose-6-phosphate in the cytosol. beta-D-Glucose 6-phosphate ketol-isomerase (EC 5.3.1.9), encoded by k141_166_11317_12375.
- D-glucose-6-phosphate <=> beta-D-Glucose 6-phosphate in the cytosol. alpha-D-Glucose 6-phosphate ketol-isomerase (EC 5.3.1.9), encoded by k141_166_11317_12375.
- 6-O-phosphonato-alpha-D-glucopyranose <=> 6-O-phosphonato-beta-D-fructofuranose in the cytosol. alpha-D-Glucose 6-phosphate ketol-isomerase (EC 5.3.1.9), encoded by k141_166_11317_12375.